One subsystem of Results_151012_ethanol_0.25_iMM904_NADcorrected_1127_FTHFLm_g_m_n_c (tlawrence3/Tasmanian-Devil), a genome-scale metabolic model of Saccharomyces cerevisiae S288C: 27 reactions and 19 genes.
The model file names no subsystems; reactions are grouped by the subsystem or pathway that their identifiers have in BiGG, VMH, KEGG or MetaCyc, so a group may be only a fragment of its pathway.

reaction | equation | compartment | EC | gene rule | PMID
Chorismate pyruvate lyase | chorismate → 4_Hydroxybenzoate + Pyruvate | cytosol | 4.1.3.40 | - | -
Dihydrofolate synthase | Dihydropteroate + L_Glutamate → 7 8 Dihydrofolate | cytosol | 6.3.2.12, 6.3.2.17 | - | -
GTP cyclohydrolase I | GMP → 2 Amino 4 hydroxy 6 erythro 1 2 3 trihydroxypropyl dihydropteridine triphosphate + Formate | cytosol | 3.5.4.16 | FOL2 [YGR267C] | -
Dihydroneopterin triphosphate pyrophosphatase | 2 Amino 4 hydroxy 6 erythro 1 2 3 trihydroxypropyl dihydropteridine triphosphate → Dihydroneopterin_monophosphate | cytosol | 3.6.1.67 | - | -
Dihydroneopterin monophosphate dephosphorylase | Dihydroneopterin_monophosphate → Dihydroneopterin | cytosol | 3.6.1, 3.6.1.- | GET3 [YDL100C] | -
Isopentenyl-diphosphate D-isomerase | Isopentenyl_diphosphate ⇌ Dimethylallyl_diphosphate | cytosol | 5.3.3.2 | IDI1 [YPL117C] | -
Dimethylallyltranstransferase | Dimethylallyl_diphosphate + Isopentenyl_diphosphate → Geranyl_diphosphate | cytosol | 2.5.1.1 | ERG20 [YJL167W] | -
Geranyltranstransferase | Geranyl_diphosphate + Isopentenyl_diphosphate → Farnesyl_diphosphate | cytosol | 2.5.1.10 | ERG20 [YJL167W] | -
NAD kinase | NAD+ → NADP+ | cytosol | 2.7.1.23 | UTR1 [YJR049C] or YEF1 [YEL041W] or POS5 [YPL188W] | -
NADP phosphatase | NADP+ → NAD+ | cytosol | 3.1.3.-, 3.1.3.1, 3.1.3.2 | - | -
NAD synthase (nh3) | Deamino_NAD → NAD+ | cytosol | 6.3.1.5, 6.3.5.1 | QNS1 [YHR074W] | -
Nicotinamide-nucleotide adenylyltransferase | AMP + NMN → NAD+ | cytosol | 2.7.7.1, 2.7.7.18 | NMA1 [YLR328W] or NMA2 [YGR010W] | -
Nicotinate-nucleotide diphosphorylase (carboxylating) | 5 Phospho alpha D ribose 1 diphosphate + Quinolinate → CO2 + Nicotinate D ribonucleotide | cytosol | 2.4.2.19 | BNA6 [YFR047C] | -
Pantothenate kinase | R Pantothenate → D 4 Phosphopantothenate | cytosol | 2.7.1.33 | CAB1 [YDR531W] | -
Phosphopantothenate-cysteine ligase | D 4 Phosphopantothenate + L_Cysteine → N R 4 Phosphopantothenoyl L cysteine | cytosol | 6.3.2.5 | - | -
Phosphopantothenoylcysteine decarboxylase | N R 4 Phosphopantothenoyl L cysteine → CO2 + Pantetheine 4 phosphate | cytosol | 4.1.1.36 | - | -
Pantetheine-phosphate adenylyltransferase | AMP + Pantetheine 4 phosphate → Dephospho_CoA | cytosol | 2.7.7.3 | - | -
Dephospho-CoA kinase | Dephospho_CoA → Coenzyme_A | cytosol | 2.7.1.24 | - | -
Porphobilinogen synthase | 2 5 Amino 4 oxopentanoate → Porphobilinogen | cytosol | 4.2.1.24 | HEM2 [YGL040C] | -
Hydroxymethylbilane synthase | 4 Porphobilinogen → Hydroxymethylbilane | cytosol | 2.5.1.61, 4.3.1.8 | HEM3 [YDL205C] | -
Uroporphyrinogen-III synthase | Hydroxymethylbilane → Uroporphyrinogen_III | cytosol | 4.2.1.75 | HEM4 [YOR278W] | -
Uroporphyrinogen decarboxylase (uroporphyrinogen III) | Uroporphyrinogen_III → 4 CO2 + Coproporphyrinogen_III | cytosol | 4.1.1.37 | HEM12 [YDR047W] | -
Coproporphyrinogen oxidase (O2 required) | Coproporphyrinogen_III → 2 CO2 + Protoporphyrinogen_IX | cytosol | 1.3.3.3 | HEM13 [YDR044W] | -
Riboflavin kinase | Riboflavin → FMN | cytosol | 2.7.1.26 | FMN1 [YDR236C] | -
FMN adenylyltransferase | AMP + FMN → FAD | cytosol | 2.7.7.2 | FAD1 [YDL045C] | -
Hypothetical enyme | Pyridoxamine 5 phosphate → Pyridoxamine | cytosol | 3.1.3.74 | - | -
Pyridoxamine kinase | Pyridoxamine → Pyridoxamine 5 phosphate | cytosol | 2.7.1.35 | - | -

Genes: HEM13, ERG20, GET3, FAD1, FOL2, HEM3, IDI1, UTR1, YEF1, POS5, QNS1, NMA1, NMA2, BNA6, CAB1, HEM2, FMN1, HEM4, HEM12

Subsystem: Cofactor and Prosthetic Group Biosynthesis